Lactobacillus plantarum EGD-AQ4 (Tjmoutinho/Lactobacillus): Starch and sucrose metabolism
Organism: Lactiplantibacillus plantarum EGD-AQ4
10 reactions and 15 genes.
The model file names no subsystems; reactions are grouped by the subsystem or pathway that their identifiers have in BiGG, VMH, KEGG or MetaCyc, so a group may be only a fragment of its pathway.

1. ATP:alpha-D-glucose-1-phosphate adenylyltransferase (rxn00695_c), EC 2.7.7.27
   ATP + Glucose-1-phosphate <=> PPi + ADPglucose  (cytosol)
   Genes: 1382301_._3_._peg_._941 and 1382301_._3_._peg_._942

2. alpha,alpha-Trehalose:orthophosphate beta-D-glucosyltransferase (rxn01966_c), EC 2.4.1.64
   Phosphate + TRHL <=> D-Glucose + beta-D-Glucose 1-phosphate  (cytosol)
   Genes: 1382301_._3_._peg_._2885 or 1382301_._3_._peg_._378

3. Maltose:phosphate 1-beta-D-glucosyltransferase (rxn01132_c), EC 2.4.1.8
   Phosphate + Maltose <=> D-Glucose + beta-D-Glucose 1-phosphate  (cytosol)
   Genes: 1382301_._3_._peg_._2885 or 1382301_._3_._peg_._378

4. alpha,alpha-Trehalose-6-phosphate phosphoglucohydrolase (rxn00606_c), EC 3.2.1.122, 3.2.1.93
   H2O + Trehalose 6-phosphate <=> D-Glucose + D-glucose-6-phosphate  (cytosol)
   Genes: 1382301_._3_._peg_._2872

5. Maltodextrin glucosidase (maltotriose) (rxn05746_c), EC 2.4.1.8, 3.2.1.20
   H2O + Amylotriose <=> D-Glucose + Maltose  (cytosol)
   Genes: 1382301_._3_._peg_._1691 or 1382301_._3_._peg_._2892 or 1382301_._3_._peg_._898

6. maltose glucohydrolase (rxn00022_c), EC 3.2.1.20
   H2O + Maltose => 2 D-Glucose  (cytosol)
   Genes: (1382301_._3_._peg_._1691 or 1382301_._3_._peg_._2892 or 1382301_._3_._peg_._898) or 1382301_._3_._peg_._2721 or 1382301_._3_._peg_._1699

7. beta-D-Glucose 1-phosphate 1,6-phosphomutase (rxn01967_c), EC 5.4.2.6
   beta-D-Glucose 1-phosphate <=> beta-D-Glucose 6-phosphate  (cytosol)
   Genes: (1382301_._3_._peg_._2993 or 1382301_._3_._peg_._936) or (1382301_._3_._peg_._2993 or 1382301_._3_._peg_._936)

8. cellobiose glucohydrolase (rxn00020_c), EC 3.2.1.21
   H2O + CELB => 2 beta-D-Glucose  (cytosol)
   Genes: 1382301_._3_._peg_._1697 or 1382301_._3_._peg_._1815

9. 3-phospho-D-glyceroyl-phosphate:alpha-D-glucose-1-phosphate 6-phosphotransferase (rxn01215_c), EC 2.7.1.106
   H+ + Glucose-1-phosphate + 1,3-Bisphospho-D-glycerate <=> 3-Phosphoglycerate + alpha-D-glucose-1,6-biphosphate  (cytosol)
   Genes: 1382301_._3_._peg_._531

10. cellobiose glucohydrolase (rxn00222_c), EC 3.2.1.21, 3.2.1.74
   H2O + CELB => 2 D-Glucose  (cytosol)
   Genes: 1382301_._3_._peg_._1697 or 1382301_._3_._peg_._1815

Genes: 1382301_._3_._peg_._1691, 1382301_._3_._peg_._2892, 1382301_._3_._peg_._898, 1382301_._3_._peg_._2721, 1382301_._3_._peg_._1699, 1382301_._3_._peg_._941, 1382301_._3_._peg_._942, 1382301_._3_._peg_._2885, 1382301_._3_._peg_._378, 1382301_._3_._peg_._1697, 1382301_._3_._peg_._1815, 1382301_._3_._peg_._531, 1382301_._3_._peg_._2993, 1382301_._3_._peg_._936, 1382301_._3_._peg_._2872